One subsystem of EMBL GEMs Cellulomonas massiliensis JC225, a genome-scale metabolic model of Cellulomonas massiliensis JC225: 21 reactions and 24 genes.
The model file names no subsystems; reactions are grouped by the subsystem or pathway that their identifiers have in BiGG, VMH, KEGG or MetaCyc, so a group may be only a fragment of its pathway.

1. Adenylosuccinate synthase, EC 6.3.4.4
   L-Aspartate + GTP + IMP -> N6-(1,2-Dicarboxyethyl)-AMP + GDP + 2 H+ + Phosphate  (cytosol)
   Genes: WP_026075195.1

2. Adenylsuccinate lyase, EC 4.3.2.2
   N6-(1,2-Dicarboxyethyl)-AMP <-> AMP + Fumarate  (cytosol)
   Genes: WP_019135526.1

3. Adenylosuccinate lyase, EC 4.3.2.2
   (S)-2-[5-Amino-1-(5-phospho-D-ribosyl)imidazole-4-carboxamido]succinate <-> 5-Amino-1-(5-Phospho-D-ribosyl)imidazole-4-carboxamide + Fumarate  (cytosol)
   Genes: WP_019135526.1

4. Phosphoribosylaminoimidazolecarboxamide formyltransferase, EC 2.1.2.3
   10-Formyltetrahydrofolate + 5-Amino-1-(5-Phospho-D-ribosyl)imidazole-4-carboxamide <-> 5-Formamido-1-(5-phospho-D-ribosyl)imidazole-4-carboxamide + 5,6,7,8-Tetrahydrofolate  (cytosol)
   Genes: WP_019136433.1

5. IMP cyclohydrolase, EC 3.5.4.10
   H2O + IMP <-> 5-Formamido-1-(5-phospho-D-ribosyl)imidazole-4-carboxamide  (cytosol)
   Genes: WP_019136433.1

6. Phosphoribosylglycinamide formyltransferase, EC 2.1.2.2
   10-Formyltetrahydrofolate + N1-(5-Phospho-D-ribosyl)glycinamide <-> N2-Formyl-N1-(5-phospho-D-ribosyl)glycinamide + H+ + 5,6,7,8-Tetrahydrofolate  (cytosol)
   Genes: WP_019136432.1

7. Phosphoribosylformylglycinamidine synthase, EC 6.3.5.3
   ATP + N2-Formyl-N1-(5-phospho-D-ribosyl)glycinamide + L-Glutamine + H2O -> ADP + 2-(Formamido)-N1-(5-phospho-D-ribosyl)acetamidine + L-Glutamate + H+ + Phosphate  (cytosol)
   Genes: WP_019135179.1 and WP_019135215.1

8. Phosphoribosylaminoimidazole synthase, EC 6.3.3.1
   ATP + 2-(Formamido)-N1-(5-phospho-D-ribosyl)acetamidine -> ADP + 5-amino-1-(5-phospho-D-ribosyl)imidazole + 2 H+ + Phosphate  (cytosol)
   Genes: WP_019135173.1

9. Aspartate carbamoyltransferase, EC 2.1.3.2
   L-Aspartate + Carbamoyl phosphate -> N-Carbamoyl-L-aspartate + H+ + Phosphate  (cytosol)
   Genes: WP_019137124.1

10. Dihydroorotase, EC 3.5.2.3
   (S)-Dihydroorotate + H2O <-> N-Carbamoyl-L-aspartate + H+  (cytosol)
   Genes: WP_019137125.1

11. CTP synthase (glutamine), EC 6.3.4.2
   ATP + L-Glutamine + H2O + UTP -> ADP + CTP + L-Glutamate + 2 H+ + Phosphate  (cytosol)
   Genes: WP_019137376.1

12. Dihydoorotic acid dehydrogenase (quinone8)
   (S)-Dihydroorotate + Ubiquinone-8 -> Orotate + Ubiquinol-8  (cytosol)
   Genes: WP_019136927.1

13. Orotate phosphoribosyltransferase, EC 2.4.2.10
   Orotidine 5'-phosphate + Diphosphate <-> Orotate + 5-Phospho-alpha-D-ribose 1-diphosphate  (cytosol)
   Genes: WP_019135240.1

14. Glutamine phosphoribosyldiphosphate amidotransferase, EC 2.4.2.14
   L-Glutamine + H2O + 5-Phospho-alpha-D-ribose 1-diphosphate -> L-Glutamate + Diphosphate + 5-Phospho-beta-D-ribosylamine  (cytosol)
   Genes: WP_019135174.1 or WP_019137414.1

15. Phosphoribosylglycinamide synthase, EC 6.3.4.13
   ATP + Glycine + 5-Phospho-beta-D-ribosylamine <-> ADP + N1-(5-Phospho-D-ribosyl)glycinamide + H+ + Phosphate  (cytosol)
   Genes: WP_019135224.1

16. Dihydroorotic acid (menaquinone-8)
   (S)-Dihydroorotate + Menaquinone 8 -> Menaquinol 8 + Orotate  (cytosol)
   Genes: WP_019136927.1

17. IMP dehydrogenase, EC 1.1.1.205
   H2O + IMP + NAD+ -> H+ + NADH + Xanthosine 5'-phosphate  (cytosol)
   Genes: WP_019136397.1 or WP_019137590.1 or (WP_019136394.1 and WP_019136397.1 and WP_019137000.1)

18. GMP synthase, EC 6.3.5.2
   ATP + Ammonium + Xanthosine 5'-phosphate -> AMP + GMP + 2 H+ + Diphosphate  (cytosol)
   Genes: WP_019136999.1

19. GMP synthase, EC 6.3.5.2
   ATP + L-Glutamine + H2O + Xanthosine 5'-phosphate -> AMP + L-Glutamate + GMP + 2 H+ + Diphosphate  (cytosol)
   Genes: WP_019136999.1 or WP_019137787.1 or WP_026075352.1

20. Orotidine-5'-phosphate decarboxylase, EC 4.1.1.23
   H+ + Orotidine 5'-phosphate -> CO2 + UMP  (cytosol)
   Genes: WP_019137129.1

21. Phosphoribosylaminoimidazolesuccinocarboxamide synthase, EC 6.3.2.6
   5-amino-1-(5-phospho-D-ribosyl)imidazole-4-carboxylate + L-Aspartate + ATP -> (S)-2-[5-Amino-1-(5-phospho-D-ribosyl)imidazole-4-carboxamido]succinate + ADP + H+ + Phosphate  (cytosol)
   Genes: WP_026075193.1

Subsystem: Purine and Pyrimidine Biosynthesis